Biosynthesis of secondary metabolites - Microbacterium betulae (part 2 of 2)
KEGG pathway mbet01110
Organism: Microbacterium betulae (Prokaryotes > Bacteria > Actinomycetota > Microbacterium)
The steps and any description are KEGG's general ones. This genome's genes are matched to them by orthology.

## Further reactions
* L-Aspartate <=> Oxaloacetate. L-Aspartate + 2-Oxoglutarate <=> Oxaloacetate + L-Glutamate (R00355, EC 2.6.1.1). Catalysed by aspartate aminotransferase: N8K70_02890, N8K70_03165.
* Phosphoenolpyruvate + Glycerone <=> Pyruvate + Glycerone phosphate (R01012, EC 2.7.1.121). Catalysed by phosphoenolpyruvate---glycerone phosphotransferase subunit DhaK: dhaK (N8K70_04750).
* Pyruvate <=> Phosphoenolpyruvate. ATP + Pyruvate <=> ADP + Phosphoenolpyruvate (R00200, EC 2.7.1.40). Catalysed by pyruvate kinase: pyk (N8K70_08810), N8K70_10325.
* Pyruvate <=> Acetyl-CoA. Pyruvate + CoA + NAD+ <=> Acetyl-CoA + CO2 + NADH + H+ (R00209, EC 1.2.1.104). Catalysed by pyruvate dehydrogenase E1 component: aceE (N8K70_08610); dihydrolipoyl dehydrogenase: lpdA; pyruvate dehydrogenase E2 component (dihydrolipoyllysine-residue acetyltransferase): sucB (N8K70_07525).
* Oxaloacetate <=> Phosphoenolpyruvate. GTP + Oxaloacetate <=> GDP + Phosphoenolpyruvate + CO2 (R00431, EC 4.1.1.32). Catalysed by phosphoenolpyruvate carboxykinase (GTP): N8K70_03505.
* Oxaloacetate <=> Phosphoenolpyruvate. ITP + Oxaloacetate <=> IDP + Phosphoenolpyruvate + CO2 (R00726, EC 4.1.1.32). Catalysed by phosphoenolpyruvate carboxykinase (GTP): N8K70_03505.
* 4-Coumarate <=> 4-Hydroxystyrene. 4-Coumarate <=> 4-Hydroxystyrene + CO2 (R02952, EC 4.1.1.102). Catalysed by flavin prenyltransferase: N8K70_16515.
* Feruloyl-CoA <=> 4-Hydroxy-3-methoxyphenyl-beta-hydroxypropanoyl-CoA. Feruloyl-CoA + H2O <=> 4-Hydroxy-3-methoxyphenyl-beta-hydroxypropanoyl-CoA (R05772, EC 4.1.2.61). Catalysed by feruloyl-CoA hydratase/lyase: N8K70_15875.
* 4-Hydroxy-3-methoxyphenyl-beta-hydroxypropanoyl-CoA <=> 4-Hydroxy-3-methoxy-benzaldehyde. 4-Hydroxy-3-methoxyphenyl-beta-hydroxypropanoyl-CoA <=> 4-Hydroxy-3-methoxy-benzaldehyde + Acetyl-CoA (R05773, EC 4.1.2.61). Catalysed by feruloyl-CoA hydratase/lyase: N8K70_15875.
* Sinapyl alcohol <=> Syringyl lignin (R03919, EC 1.11.1.21). Catalysed by catalase-peroxidase: katG (N8K70_05885).
* (S)-4-Hydroxymandelate <=> 4-Hydroxyphenylglyoxylate. (S)-4-Hydroxymandelate + Oxygen <=> 4-Hydroxyphenylglyoxylate + Hydrogen peroxide (R06633, EC 1.1.3.46). Catalysed by 4-hydroxymandelate oxidase: N8K70_13960.
* L-Tyrosine <=> 3-(4-Hydroxyphenyl)pyruvate. L-Tyrosine + 2-Oxoglutarate <=> 3-(4-Hydroxyphenyl)pyruvate + L-Glutamate (R00734, EC 2.6.1.1, 2.6.1.9). Catalysed by aspartate aminotransferase: N8K70_02890, N8K70_03165; histidinol-phosphate aminotransferase: N8K70_11530, N8K70_16415.
* Coniferyl alcohol <=> Guaiacyl lignin (R02596, EC 1.11.1.21). Catalysed by catalase-peroxidase: katG.
* 4-Coumaryl alcohol <=> p-Hydroxyphenyl lignin (R04007, EC 1.11.1.21). Catalysed by catalase-peroxidase: katG.
* Isopentenyl diphosphate + Geranyl diphosphate <=> 2-cis,6-trans-Farnesyl diphosphate. Geranyl diphosphate + Isopentenyl diphosphate <=> 2-cis,6-trans-Farnesyl diphosphate + Diphosphate (R08528, EC 2.5.1.68). Catalysed by short-chain Z-isoprenyl diphosphate synthase: N8K70_06830.
* Dimethylallyl diphosphate <=> tRNA containing 6-isopentenyladenosine. Dimethylallyl diphosphate + tRNA adenine <=> Diphosphate + tRNA containing 6-isopentenyladenosine (R01122, EC 2.5.1.75). Catalysed by tRNA dimethylallyltransferase: miaA (N8K70_11590).
* Dimethylallyl diphosphate <=> 1-Hydroxy-2-methyl-2-butenyl 4-diphosphate. Dimethylallyl diphosphate + 2 Oxidized ferredoxin + H2O <=> 1-Hydroxy-2-methyl-2-butenyl 4-diphosphate + 2 Reduced ferredoxin + 2 H+ (R08210, EC 1.17.7.4). Catalysed by 4-hydroxy-3-methylbut-2-en-1-yl diphosphate reductase: N8K70_06885.
* Menaquinone <=> Menaquinol. Menaquinone + H+ + NADH <=> Menaquinol + NAD+ (R02964, EC 1.6.5.2). Catalysed by NAD(P)H dehydrogenase (quinone): N8K70_01600; NAD(P)H dehydrogenase (quinone): N8K70_03040, N8K70_05325.
* Phylloquinol <=> Phylloquinone. Phylloquinone + NADH + H+ <=> Phylloquinol + NAD+ (R03816, EC 1.6.5.2). Catalysed by NAD(P)H dehydrogenase (quinone): N8K70_01600; NAD(P)H dehydrogenase (quinone): N8K70_03040, N8K70_05325.
* Diacetyl <=> (S)-Acetoin. Diacetyl + NADH + H+ <=> (S)-Acetoin + NAD+ (R09078, EC 1.1.1.304). Catalysed by meso-butanediol dehydrogenase / (S,S)-butanediol dehydrogenase / diacetyl reductase: N8K70_01670.
* L-Valine <=> 3-Methyl-2-oxobutanoic acid. L-Valine + Pyruvate <=> 3-Methyl-2-oxobutanoic acid + L-Alanine (R01215, EC 2.6.1.66). Catalysed by alanine-synthesizing transaminase: N8K70_05970.
* 2-Oxoglutarate <=> Succinyl-CoA. 2-Oxoglutarate + CoA + NAD+ <=> Succinyl-CoA + CO2 + NADH + H+ (R08549, EC 1.2.1.105). Catalysed by dihydrolipoyl dehydrogenase: lpdA; multifunctional 2-oxoglutarate metabolism enzyme: N8K70_12400.
* L-Glutamate <=> 2-Oxoglutarate. 2 L-Glutamate + NADP+ <=> L-Glutamine + 2-Oxoglutarate + NADPH + H+ (R00114, EC 1.4.1.13). Catalysed by glutamate synthase (NADPH) large chain: N8K70_03215, gltB (N8K70_08820); glutamate synthase (NADPH) small chain: N8K70_08815.
* L-Glutamate <=> L-Glutamyl 5-phosphate. ATP + L-Glutamate <=> ADP + L-Glutamyl 5-phosphate (R00239, EC 2.7.2.11). Catalysed by glutamate 5-kinase: proB (N8K70_08055).
* L-Glutamate <=> N-Acetyl-L-glutamate. Acetyl-CoA + L-Glutamate <=> CoA + N-Acetyl-L-glutamate (R00259, EC 2.3.1.1). Catalysed by amino-acid N-acetyltransferase: N8K70_14095; glutamate N-acetyltransferase / amino-acid N-acetyltransferase: argJ (N8K70_11440).
* N-Acetyl-L-glutamate <=> N-Acetyl-L-glutamate 5-phosphate. ATP + N-Acetyl-L-glutamate <=> ADP + N-Acetyl-L-glutamate 5-phosphate (R02649, EC 2.7.2.8). Catalysed by acetylglutamate kinase: argB (N8K70_11435).
* Uroporphyrinogen I <=> Coproporphyrinogen I. Uroporphyrinogen I <=> Coproporphyrinogen I + 4 CO2 (R04972, EC 4.1.1.37). Catalysed by uroporphyrinogen decarboxylase: hemE.
* Coproporphyrinogen III <=> Coproporphyrin III. Coproporphyrinogen III + 3 Oxygen <=> Coproporphyrin III + 3 Hydrogen peroxide (R04178, EC 1.3.3.15). Catalysed by protoporphyrinogen/coproporphyrinogen III oxidase: N8K70_01545.
* Heme <=> Heme O. Heme + H2O + trans,trans-Farnesyl diphosphate <=> Heme O + Diphosphate (R07411, EC 2.5.1.141). Catalysed by heme o synthase: N8K70_10110.
* Heme O <=> Heme A. Heme O + H2O + 2 Acceptor <=> Heme A + 2 Reduced acceptor (R07412, EC 1.17.99.9). Catalysed by heme a synthase: N8K70_10090.
* Heme <=> Biliverdin. Heme + 6 Reduced ferredoxin + 3 Oxygen + 6 H+ <=> Biliverdin + Fe2+ + CO + 6 Oxidized ferredoxin + 3 H2O (R11579, EC 1.14.15.20). Catalysed by heme oxygenase (biliverdin-producing, ferredoxin): N8K70_15750.
* 3-Phospho-D-glycerate <=> 3-Phospho-D-glyceroyl phosphate. ATP + 3-Phospho-D-glycerate <=> ADP + 3-Phospho-D-glyceroyl phosphate (R01512, EC 2.7.2.3). Catalysed by phosphoglycerate kinase: N8K70_10160.
* 3-Phospho-D-glycerate <=> 3-Phosphonooxypyruvate. 3-Phospho-D-glycerate + NAD+ <=> 3-Phosphonooxypyruvate + NADH + H+ (R01513, EC 1.1.1.95). Catalysed by D-3-phosphoglycerate dehydrogenase / 2-oxoglutarate reductase: N8K70_06245, serA (N8K70_09840).
* L-Serine <=> Pyruvate. L-Serine <=> Pyruvate + Ammonia (R00220, EC 4.3.1.17, 4.3.1.19). Catalysed by L-serine dehydratase: N8K70_07065; threonine dehydratase: ilvA (N8K70_06805).
* L-Serine <=> O-Phospho-L-serine. O-Phospho-L-serine + H2O <=> L-Serine + Orthophosphate (R00582, EC 3.1.3.3). Catalysed by phosphoserine phosphatase: serB (N8K70_09995).
* O-Phospho-L-serine <=> 3-Phosphonooxypyruvate. O-Phospho-L-serine + 2-Oxoglutarate <=> 3-Phosphonooxypyruvate + L-Glutamate (R04173, EC 2.6.1.52). Catalysed by phosphoserine aminotransferase: serC (N8K70_04170).
* L-Serine <=> L-Cysteine. L-Serine + Hydrogen sulfide <=> L-Cysteine + H2O (R00891, EC 4.2.1.22). Catalysed by cystathionine beta-synthase: N8K70_00410, N8K70_03475.
* L-Serine <=> L-Cystathionine. L-Serine + L-Homocysteine <=> L-Cystathionine + H2O (R01290, EC 4.2.1.22). Catalysed by cystathionine beta-synthase: N8K70_00410, N8K70_03475.
* L-Cystathionine <=> L-Homocysteine. L-Cystathionine + H2O <=> L-Homocysteine + Ammonia + Pyruvate (R01286, EC 4.4.1.13). Catalysed by cysteine-S-conjugate beta-lyase: N8K70_04545, N8K70_10060.
* 2-(2'-Methylthio)ethylmalic acid <=> 3-(2'-Methylthio)ethylmalic acid (R08620, EC 4.2.1.170). Catalysed by 3-isopropylmalate/(R)-2-methylmalate dehydratase large subunit: leuC.
* 2-Oxo-5-methylthiopentanoic acid <=> Homomethionine. 2-Oxo-5-methylthiopentanoic acid + L-Amino acid <=> Homomethionine + 2-Oxo acid (R08622, EC 2.6.1.-). Catalysed by branched-chain amino acid aminotransferase: N8K70_09820.
* L-Homocysteine <=> L-Methionine. 5-Methyltetrahydropteroyltri-L-glutamate + L-Homocysteine <=> Tetrahydropteroyltri-L-glutamate + L-Methionine (R04405, EC 2.1.1.14). Catalysed by 5-methyltetrahydropteroyltriglutamate--homocysteine methyltransferase: N8K70_01420, metE (N8K70_11545).
* D-Glycerate <=> 2-Phospho-D-glycerate. D-Glycerate + ATP <=> 2-Phospho-D-glycerate + ADP (R08572, EC 2.7.1.165). Catalysed by glycerate 2-kinase: N8K70_02760, N8K70_14070.
* 2-Phospho-D-glycerate <=> Phosphoenolpyruvate. 2-Phospho-D-glycerate <=> Phosphoenolpyruvate + H2O (R00658, EC 4.2.1.11). Catalysed by enolase 1/2/3: eno (N8K70_06735).
* 2-Phospho-D-glycerate <=> 3-Phospho-D-glycerate (R01518, EC 5.4.2.11). Catalysed by 2,3-bisphosphoglycerate-dependent phosphoglycerate mutase: N8K70_03630.
* Ammonia <=> L-Glutamine. L-Glutamine + H2O <=> L-Glutamate + Ammonia (R00256, EC 3.5.1.2, 6.3.5.5). Catalysed by carbamoyl-phosphate synthase large subunit: carB; carbamoyl-phosphate synthase small subunit: carA; phosphoribosylformylglycinamidine synthase subunit PurQ / glutaminase: purQ (N8K70_15255).
* L-Proline <=> (S)-1-Pyrroline-5-carboxylate. L-Proline + NAD+ <=> (S)-1-Pyrroline-5-carboxylate + NADH + H+ (R01248, EC 1.5.1.2). Catalysed by pyrroline-5-carboxylate reductase: proC (N8K70_02575).
* L-Proline <=> (S)-1-Pyrroline-5-carboxylate. L-Proline + NADP+ <=> (S)-1-Pyrroline-5-carboxylate + NADPH + H+ (R01251, EC 1.5.1.2). Catalysed by pyrroline-5-carboxylate reductase: proC.
* L-Proline <=> (S)-1-Pyrroline-5-carboxylate. L-Proline + Quinone <=> (S)-1-Pyrroline-5-carboxylate + Hydroquinone (R01253, EC 1.5.5.2). Catalysed by RHH-type transcriptional regulator, proline utilization regulon repressor / proline dehydrogenase / delta 1-pyrroline-5-carboxylate dehydrogenase: N8K70_01700, N8K70_02180.
* ATP + Glycerol <=> ADP + sn-Glycerol 3-phosphate (R00847, EC 2.7.1.30). Catalysed by glycerol kinase: glpK (N8K70_09320).
* Links sn-Glycerol 3-phosphate and Glycerol. sn-Glycerol 3-phosphate + H2O <=> Glycerol + Orthophosphate (R00841, EC 3.1.3.21). Catalysed by glycerol-1-phosphatase: N8K70_11345.
* Links D-Glyceraldehyde and D-Glycerate. D-Glyceraldehyde + NAD+ + H2O <=> D-Glycerate + NADH + H+ (R01752, EC 1.2.1.3). Catalysed by aldehyde dehydrogenase (NAD+): N8K70_15945, N8K70_16540, N8K70_16620.
* Phosphatidate <=> CDP-diacylglycerol. CTP + Phosphatidate <=> Diphosphate + CDP-diacylglycerol (R01799, EC 2.7.7.41). Catalysed by phosphatidate cytidylyltransferase: N8K70_09180.
* Phosphatidate <=> 1-Acyl-sn-glycerol 3-phosphate. Phosphatidate + CoA <=> 1-Acyl-sn-glycerol 3-phosphate + Acyl-CoA (R02241, EC 2.3.1.51). Catalysed by 1-acyl-sn-glycerol-3-phosphate acyltransferase: N8K70_10710, N8K70_11965.
* ADP <=> ATP. ATP + NDP <=> ADP + Nucleoside triphosphate (R00331, EC 2.7.4.6). Catalysed by nucleoside-diphosphate kinase: ndk (N8K70_08020).
* L-Ornithine <=> L-Glutamate 5-semialdehyde. L-Ornithine + 2-Oxoglutarate <=> L-Glutamate 5-semialdehyde + L-Glutamate (R00667, EC 2.6.1.13). Catalysed by ornithine--oxo-acid transaminase: rocD (N8K70_02235).
* L-Glutamate 5-semialdehyde <=> L-Glutamyl 5-phosphate. L-Glutamate 5-semialdehyde + Orthophosphate + NADP+ <=> L-Glutamyl 5-phosphate + NADPH + H+ (R03313, EC 1.2.1.41). Catalysed by glutamate-5-semialdehyde dehydrogenase: N8K70_08060.
* N-Acetyl-L-glutamate 5-semialdehyde <=> N-Acetyl-L-glutamate 5-phosphate. N-Acetyl-L-glutamate 5-semialdehyde + Orthophosphate + NADP+ <=> N-Acetyl-L-glutamate 5-phosphate + NADPH + H+ (R03443, EC 1.2.1.38). Catalysed by N-acetyl-gamma-glutamyl-phosphate reductase: argC (N8K70_11445).
* L-Ornithine <=> L-Proline. L-Ornithine <=> L-Proline + Ammonia (R00671, EC 4.3.1.12). Catalysed by ornithine cyclodeaminase: N8K70_14330.
* sn-Glycerol 3-phosphate <=> Glycerone phosphate. sn-Glycerol 3-phosphate + NAD+ <=> Glycerone phosphate + NADH + H+ (R00842, EC 1.1.1.94). Catalysed by glycerol-3-phosphate dehydrogenase (NAD(P)+): N8K70_09475.
* sn-Glycerol 3-phosphate <=> Glycerone phosphate. sn-Glycerol 3-phosphate + NADP+ <=> Glycerone phosphate + NADPH + H+ (R00844, EC 1.1.1.94). Catalysed by glycerol-3-phosphate dehydrogenase (NAD(P)+): N8K70_09475.
* sn-Glycerol 3-phosphate <=> Glycerone phosphate. sn-Glycerol 3-phosphate + FAD <=> Glycerone phosphate + FADH2 (R00848, EC 1.1.5.3). Catalysed by glycerol-3-phosphate dehydrogenase: N8K70_09310.
* D-Ribulose 5-phosphate <=> D-Xylulose 5-phosphate (R01529, EC 5.1.3.1). Catalysed by ribulose-phosphate 3-epimerase: rpe (N8K70_08875).
* 2-Polyprenyl-6-methoxy-1,4-benzoquinone <=> 2-Polyprenyl-3-methyl-6-methoxy-1,4-benzoquinone. 2-Polyprenyl-6-methoxy-1,4-benzoquinone + S-Adenosyl-L-methionine <=> 2-Polyprenyl-3-methyl-6-methoxy-1,4-benzoquinone + S-Adenosyl-L-homocysteine (R08774). Catalysed by demethylmenaquinone methyltransferase / 2-methoxy-6-polyprenyl-1,4-benzoquinol methylase: N8K70_02785.
* D-Fructose 6-phosphate <=> D-Fructose 1,6-bisphosphate. ATP + D-Fructose 6-phosphate <=> ADP + D-Fructose 1,6-bisphosphate (R00756, EC 2.7.1.11). Catalysed by ATP-dependent phosphofructokinase / diphosphate-dependent phosphofructokinase: N8K70_11785.
* D-Fructose 1,6-bisphosphate <=> Glycerone phosphate + D-Glyceraldehyde 3-phosphate (R01068, EC 4.1.2.13). Catalysed by fructose-bisphosphate aldolase, class II: N8K70_00350, fbaA (N8K70_06895), N8K70_11815; fructose-bisphosphate aldolase, class I: N8K70_16575.
* D-Glyceraldehyde 3-phosphate <=> Glycerone phosphate (R01015, EC 5.3.1.1). Catalysed by triosephosphate isomerase (TIM): N8K70_06285, tpiA (N8K70_10155), N8K70_13475.
* D-Glyceraldehyde 3-phosphate <=> 3-Phospho-D-glyceroyl phosphate. D-Glyceraldehyde 3-phosphate + Orthophosphate + NAD+ <=> 3-Phospho-D-glyceroyl phosphate + NADH + H+ (R01061, EC 1.2.1.12). Catalysed by glyceraldehyde 3-phosphate dehydrogenase (phosphorylating): gap (N8K70_06765), gap (N8K70_10165), N8K70_14225.
* D-Glyceraldehyde 3-phosphate + D-Fructose 6-phosphate <=> D-Erythrose 4-phosphate + D-Xylulose 5-phosphate. D-Fructose 6-phosphate + D-Glyceraldehyde 3-phosphate <=> D-Erythrose 4-phosphate + D-Xylulose 5-phosphate (R01067, EC 2.2.1.1). Catalysed by transketolase: tkt (N8K70_10115), tkt (N8K70_16095).
* D-Glyceraldehyde 3-phosphate + Sedoheptulose 7-phosphate <=> D-Xylulose 5-phosphate + D-Ribose 5-phosphate. Sedoheptulose 7-phosphate + D-Glyceraldehyde 3-phosphate <=> D-Ribose 5-phosphate + D-Xylulose 5-phosphate (R01641, EC 2.2.1.1). Catalysed by transketolase: tkt.
* D-Ribose 5-phosphate <=> 5-Phospho-alpha-D-ribose 1-diphosphate. ATP + D-Ribose 5-phosphate <=> AMP + 5-Phospho-alpha-D-ribose 1-diphosphate (R01049, EC 2.7.6.1). Catalysed by ribose-phosphate pyrophosphokinase: N8K70_06625.
* D-Ribose 5-phosphate <=> D-Ribulose 5-phosphate (R01056, EC 5.3.1.6). Catalysed by ribose 5-phosphate isomerase B: N8K70_06290, N8K70_07905, N8K70_13480.
* D-Glyceraldehyde 3-phosphate + Sedoheptulose 7-phosphate <=> D-Erythrose 4-phosphate + D-Fructose 6-phosphate. Sedoheptulose 7-phosphate + D-Glyceraldehyde 3-phosphate <=> D-Erythrose 4-phosphate + D-Fructose 6-phosphate (R08575, EC 2.2.1.2). Catalysed by transaldolase: tal (N8K70_10120).
* D-Fructose 6-phosphate <=> D-Fructose 1,6-bisphosphate. D-Fructose 1,6-bisphosphate + H2O <=> D-Fructose 6-phosphate + Orthophosphate (R00762, EC 3.1.3.11). Catalysed by fructose-1,6-bisphosphatase II: glpX (N8K70_06900).
* D-Fructose 6-phosphate <=> D-Fructose 1,6-bisphosphate. Diphosphate + D-Fructose 6-phosphate <=> Orthophosphate + D-Fructose 1,6-bisphosphate (R00764, EC 2.7.1.90). Catalysed by ATP-dependent phosphofructokinase / diphosphate-dependent phosphofructokinase: N8K70_11785.
* L-2-Aminoadipate <=> 2-Oxoadipate. L-2-Aminoadipate + 2-Oxoglutarate <=> 2-Oxoadipate + L-Glutamate (R01939, EC 2.6.1.39). Catalysed by 2-aminoadipate transaminase: N8K70_13260.
* 2-Oxoadipate <=> Glutaryl-CoA. 2-Oxoadipate + CoA + NAD+ <=> Glutaryl-CoA + CO2 + NADH + H+ (R01933, EC 1.2.1.-). Catalysed by dihydrolipoyl dehydrogenase: lpdA.
* Glutaryl-CoA <=> Crotonoyl-CoA. Glutaryl-CoA + Electron-transferring flavoprotein <=> Crotonoyl-CoA + Reduced electron-transferring flavoprotein + CO2 (R02488, EC 1.3.8.6). Catalysed by glutaryl-CoA dehydrogenase: N8K70_04715.
* Deacetylcephalosporin C <=> Cephalosporin C. Cephalosporin C + H2O <=> Deacetylcephalosporin C + Acetate (R03062, EC 3.1.1.41). Catalysed by cephalosporin-C deacetylase: N8K70_06400.
* Indole <=> L-Tryptophan. L-Serine + Indole <=> L-Tryptophan + H2O (R00674, EC 4.2.1.20). Catalysed by tryptophan synthase alpha chain: trpA; tryptophan synthase beta chain: trpB.
* L-Arginine <=> Urea + L-Ornithine. L-Arginine + H2O <=> L-Ornithine + Urea (R00551, EC 3.5.3.1). Catalysed by arginase: N8K70_12265.
* Urea-1-carboxylate <=> CO2. Urea-1-carboxylate + H2O <=> 2 CO2 + 2 Ammonia (R00005, EC 3.5.1.54). Catalysed by allophanate hydrolase: atzF (N8K70_00750).
* Propanoyl-CoA <=> (S)-Methylmalonyl-CoA. ATP + Propanoyl-CoA + HCO3- <=> ADP + Orthophosphate + (S)-Methylmalonyl-CoA (R01859, EC 6.4.1.3). Catalysed by acetyl-CoA/propionyl-CoA/long-chain acyl-CoA carboxylase, biotin carboxylase, biotin carboxyl carrier protein: N8K70_05610; propionyl-CoA/long-chain acyl-CoA carboxylase carboxyl transferase subunit: N8K70_05645.
* Prephenate <=> 3-(4-Hydroxyphenyl)pyruvate. Prephenate + NAD+ <=> 3-(4-Hydroxyphenyl)pyruvate + CO2 + NADH + H+ (R01728, EC 1.3.1.12). Catalysed by prephenate dehydrogenase: N8K70_11260.
* Isocitrate <=> Oxalosuccinate. Isocitrate + NADP+ <=> Oxalosuccinate + NADPH + H+ (R01899, EC 1.1.1.42). Catalysed by isocitrate dehydrogenase: N8K70_06405.
* Oxalosuccinate <=> 2-Oxoglutarate. Oxalosuccinate <=> 2-Oxoglutarate + CO2 (R00268, EC 1.1.1.42). Catalysed by isocitrate dehydrogenase: N8K70_06405.
* (S)-Malate <=> Oxaloacetate. (S)-Malate + Quinone <=> Oxaloacetate + Hydroquinone (R00361, EC 1.1.5.4). Catalysed by malate dehydrogenase (quinone): mqo (N8K70_05135).
* (S)-Malate <=> Fumarate. (S)-Malate <=> Fumarate + H2O (R01082, EC 4.2.1.2). Catalysed by fumarate hydratase, class II: N8K70_06860, N8K70_06990.
* D-Glucose 1-phosphate <=> alpha-D-Glucose 6-phosphate (R00959, EC 5.4.2.2). Catalysed by phosphoglucomutase: pgm (N8K70_14120).
* alpha-D-Glucose 6-phosphate <=> beta-D-Glucose 6-phosphate (R02739, EC 5.3.1.9). Catalysed by glucose-6-phosphate isomerase: N8K70_10125, pgi (N8K70_10900).
* beta-D-Glucose 6-phosphate <=> D-Glucono-1,5-lactone 6-phosphate. beta-D-Glucose 6-phosphate + NADP+ <=> D-Glucono-1,5-lactone 6-phosphate + NADPH + H+ (R02736, EC 1.1.1.363, 1.1.1.49). Catalysed by glucose-6-phosphate 1-dehydrogenase: zwf (N8K70_10130), zwf (N8K70_13165).
* D-Glucono-1,5-lactone 6-phosphate <=> 6-Phospho-D-gluconate. D-Glucono-1,5-lactone 6-phosphate + H2O <=> 6-Phospho-D-gluconate (R02035, EC 3.1.1.31). Catalysed by 6-phosphogluconolactonase: pgl (N8K70_10140); 6-phosphogluconolactonase: N8K70_02140.
* 6-Phospho-D-gluconate <=> D-Ribulose 5-phosphate. 6-Phospho-D-gluconate + NADP+ <=> D-Ribulose 5-phosphate + CO2 + NADPH + H+ (R01528, EC 1.1.1.44). Catalysed by 6-phosphogluconate dehydrogenase: gndA (N8K70_06665), gndA (N8K70_13175).
* 6-Phospho-D-gluconate <=> D-Ribulose 5-phosphate. 6-Phospho-D-gluconate + NAD+ <=> D-Ribulose 5-phosphate + CO2 + NADH + H+ (R10221, EC 1.1.1.343). Catalysed by 6-phosphogluconate dehydrogenase: gndA.
* beta-D-Glucose 6-phosphate <=> D-Glucono-1,5-lactone 6-phosphate. beta-D-Glucose 6-phosphate + NAD+ <=> D-Glucono-1,5-lactone 6-phosphate + NADH + H+ (R10907, EC 1.1.1.363). Catalysed by glucose-6-phosphate 1-dehydrogenase: zwf.
* alpha-D-Glucose 6-phosphate <=> beta-D-Fructose 6-phosphate (R02740, EC 5.3.1.9). Catalysed by glucose-6-phosphate isomerase: N8K70_10125, pgi.
* alpha-D-Glucose 6-phosphate <=> D-Fructose 6-phosphate (R13199, EC 5.3.1.9). Catalysed by glucose-6-phosphate isomerase: N8K70_10125, pgi.
* D-Glucose 1-phosphate <=> D-Glucose 6-phosphate (R08639, EC 5.4.2.2). Catalysed by phosphoglucomutase: pgm.
* D-Glucose 6-phosphate <=> D-Glucose. ATP + D-Glucose <=> ADP + D-Glucose 6-phosphate (R00299, EC 2.7.1.2). Catalysed by glucokinase: N8K70_00365, N8K70_04840, N8K70_16755.
* D-Gluconic acid <=> 6-Phospho-D-gluconate. ATP + D-Gluconic acid <=> ADP + 6-Phospho-D-gluconate (R01737, EC 2.7.1.12). Catalysed by gluconokinase: N8K70_10865.
* D-Glucose 6-phosphate <=> D-Fructose 6-phosphate (R00771, EC 5.3.1.9). Catalysed by glucose-6-phosphate isomerase: N8K70_10125, pgi.
* 1D-myo-Inositol 3-phosphate <=> myo-Inositol. 1D-myo-Inositol 3-phosphate + H2O <=> myo-Inositol + Orthophosphate (R01187, EC 3.1.3.25). Catalysed by myo-inositol-1(or 4)-monophosphatase: N8K70_02905.
* myo-Inositol <=> 2,4,6/3,5-Pentahydroxycyclohexanone. myo-Inositol + NAD+ <=> 2,4,6/3,5-Pentahydroxycyclohexanone + NADH + H+ (R01183, EC 1.1.1.18). Catalysed by myo-inositol 2-dehydrogenase / D-chiro-inositol 1-dehydrogenase: iolG (N8K70_14180).
* Starch <=> D-Glucose 1-phosphate. Starch + Orthophosphate <=> Amylose + D-Glucose 1-phosphate (R02111, EC 2.4.1.1). Catalysed by glycogen phosphorylase: glgP (N8K70_15610).
* L-Homoserine <=> O-Succinyl-L-homoserine. Succinyl-CoA + L-Homoserine <=> CoA + O-Succinyl-L-homoserine (R01777, EC 2.3.1.46). Catalysed by homoserine O-acetyltransferase/O-succinyltransferase: N8K70_12340.
* O-Succinyl-L-homoserine <=> Succinate + L-Cystathionine. O-Succinyl-L-homoserine + L-Cysteine <=> L-Cystathionine + Succinate (R03260, EC 2.5.1.48). Catalysed by cystathionine gamma-synthase: N8K70_03480.
* Succinate <=> Succinyl-CoA. ATP + Succinate + CoA <=> ADP + Orthophosphate + Succinyl-CoA (R00405, EC 6.2.1.5). Catalysed by succinyl-CoA synthetase alpha subunit: sucD (N8K70_04730); succinyl-CoA synthetase beta subunit: sucC (N8K70_04725).
* Succinate <=> Fumarate. Quinone + Succinate <=> Hydroquinone + Fumarate (R02164, EC 1.3.5.1). Catalysed by succinate dehydrogenase flavoprotein subunit: sdhA (N8K70_05480), N8K70_16950; succinate dehydrogenase iron-sulfur subunit: N8K70_05485; succinate dehydrogenase cytochrome b subunit: sdhC (N8K70_05470); succinate dehydrogenase membrane anchor subunit: sdhD (N8K70_05475); succinate dehydrogenase flavoprotein subunit: frdA (N8K70_06985); succinate dehydrogenase iron-sulfur subunit: N8K70_06980; succinate dehydrogenase subunit C: N8K70_06975; succinate dehydrogenase subunit D: N8K70_06970.
* L-Threonine <=> Glycine. L-Threonine <=> Glycine + Acetaldehyde (R00751, EC 4.1.2.48). Catalysed by threonine aldolase: N8K70_14270.
* L-Threonine <=> 2-Oxobutanoate. L-Threonine <=> 2-Oxobutanoate + Ammonia (R00996, EC 4.3.1.19). Catalysed by threonine dehydratase: ilvA.
* beta-Citronellol <=> (R)-(+)-Citronellal. beta-Citronellol + NAD+ <=> (R)-(+)-Citronellal + NADH + H+ (R10125, EC 1.1.1.-). Catalysed by citronellol/citronellal dehydrogenase: N8K70_01730.
* Penicillin <=> Penicilloic acid. Penicillin + H2O <=> Penicilloic acid (R06363, EC 3.5.2.6). Catalysed by beta-lactamase class A: N8K70_16630.
* Fe-coproporphyrin III <=> Coproporphyrin III. Fe-coproporphyrin III + 2 H+ <=> Coproporphyrin III + Fe2+ (R11329, EC 4.99.1.9). Catalysed by protoporphyrin/coproporphyrin ferrochelatase: N8K70_07900, N8K70_14885.
* Aminofructose 6-phosphate <=> Iminoerythrose 4-phosphate. Aminofructose 6-phosphate + D-Ribose 5-phosphate <=> Iminoerythrose 4-phosphate + Sedoheptulose 7-phosphate (R06590, EC 2.2.1.1). Catalysed by transketolase: tkt.
* AMP <=> ADP. ATP + AMP <=> 2 ADP (R00127, EC 2.7.4.3). Catalysed by adenylate kinase: N8K70_12970.
* IMP <=> 1-(5'-Phosphoribosyl)-5-formamido-4-imidazolecarboxamide. IMP + H2O <=> 1-(5'-Phosphoribosyl)-5-formamido-4-imidazolecarboxamide (R01127, EC 3.5.4.10). Catalysed by phosphoribosylaminoimidazolecarboxamide formyltransferase / IMP cyclohydrolase: purH (N8K70_04770).
* IMP <=> Xanthosine 5'-phosphate. IMP + NAD+ + H2O <=> Xanthosine 5'-phosphate + NADH + H+ (R01130, EC 1.1.1.205). Catalysed by IMP dehydrogenase: N8K70_12540, guaB (N8K70_12545).
* Xanthosine 5'-phosphate <=> Xanthine. Xanthosine 5'-phosphate + Diphosphate <=> Xanthine + 5-Phospho-alpha-D-ribose 1-diphosphate (R02142, EC 2.4.2.8). Catalysed by hypoxanthine phosphoribosyltransferase: hpt (N8K70_14615).
* Xanthosine 5'-phosphate <=> Xanthosine. Xanthosine 5'-phosphate + H2O <=> Xanthosine + Orthophosphate (R02719, EC 3.1.3.5). Catalysed by 5'-nucleotidase: N8K70_02065; 5'-nucleotidase: N8K70_16715.
* Xanthosine <=> Xanthine. Xanthosine + Orthophosphate <=> Xanthine + alpha-D-Ribose 1-phosphate (R02297, EC 2.4.2.1). Catalysed by purine-nucleoside phosphorylase: N8K70_05600.
* L-Asparagine <=> L-Aspartate. ATP + L-Aspartate + L-Glutamine + H2O <=> AMP + Diphosphate + L-Asparagine + L-Glutamate (R00578, EC 6.3.5.4). Catalysed by asparagine synthase (glutamine-hydrolysing): N8K70_11040.
* (S)-Lactate <=> Pyruvate. (S)-Lactate + NAD+ <=> Pyruvate + NADH + H+ (R00703, EC 1.1.1.27). Catalysed by L-lactate dehydrogenase: N8K70_14045.
* Ethanol <=> Acetaldehyde. Ethanol + NAD+ <=> Acetaldehyde + NADH + H+ (R00754, EC 1.1.1.1). Catalysed by acetaldehyde dehydrogenase / alcohol dehydrogenase: adhE (N8K70_09585); alcohol dehydrogenase, propanol-preferring: adhP (N8K70_04915), adhP (N8K70_13635), N8K70_15795.
* 5-Phosphoribosylamine <=> 5-Phospho-alpha-D-ribose 1-diphosphate. 5-Phosphoribosylamine + Diphosphate + L-Glutamate <=> L-Glutamine + 5-Phospho-alpha-D-ribose 1-diphosphate + H2O (R01072, EC 2.4.2.14). Catalysed by amidophosphoribosyltransferase: purF (N8K70_15060).
* L-Leucine <=> 4-Methyl-2-oxopentanoate. L-Leucine + 2-Oxoglutarate <=> 4-Methyl-2-oxopentanoate + L-Glutamate (R01090, EC 2.6.1.42). Catalysed by branched-chain amino acid aminotransferase: N8K70_09820.
* Butanoyl-CoA <=> Crotonoyl-CoA. Butanoyl-CoA + FAD <=> FADH2 + Crotonoyl-CoA (R01175, EC 1.3.3.6). Catalysed by acyl-CoA oxidase: N8K70_14935.
* alpha-D-Glucose <=> beta-D-Glucose (R01602, EC 5.1.3.3). Catalysed by aldose 1-epimerase: N8K70_13890.
* beta-D-Glucose <=> beta-D-Glucose 6-phosphate. ATP + beta-D-Glucose <=> ADP + beta-D-Glucose 6-phosphate (R01600, EC 2.7.1.2). Catalysed by glucokinase: N8K70_00365, N8K70_04840, N8K70_16755.
* beta-D-Glucose <=> beta-D-Glucose 6-phosphate. Polyphosphate + beta-D-Glucose <=> Polyphosphate + beta-D-Glucose 6-phosphate (R02187, EC 2.7.1.63). Catalysed by polyphosphate glucokinase: N8K70_08660.
* alpha-D-Glucose <=> alpha-D-Glucose 6-phosphate. ATP + alpha-D-Glucose <=> ADP + alpha-D-Glucose 6-phosphate (R01786, EC 2.7.1.2). Catalysed by glucokinase: N8K70_00365, N8K70_04840, N8K70_16755.
* alpha-D-Glucose <=> alpha-D-Glucose 6-phosphate. Polyphosphate + alpha-D-Glucose <=> Polyphosphate + alpha-D-Glucose 6-phosphate (R02189, EC 2.7.1.63). Catalysed by polyphosphate glucokinase: N8K70_08660.
* N-Acetylornithine <=> N-Acetyl-L-glutamate 5-semialdehyde. N-Acetylornithine + 2-Oxoglutarate <=> N-Acetyl-L-glutamate 5-semialdehyde + L-Glutamate (R02283, EC 2.6.1.11). Catalysed by acetylornithine/N-succinyldiaminopimelate aminotransferase: N8K70_11430.
* Prunasin <=> Mandelonitrile. Prunasin + H2O <=> Mandelonitrile + D-Glucose (R02558, EC 3.2.1.21). Catalysed by beta-glucosidase: N8K70_01300, N8K70_02455, N8K70_02460, N8K70_06320; beta-glucosidase: N8K70_15200.
* (R,R)-Butane-2,3-diol <=> (R)-Acetoin. (R,R)-Butane-2,3-diol + NAD+ <=> (R)-Acetoin + NADH + H+ (R02946, EC 1.1.1.4). Catalysed by (R,R)-butanediol dehydrogenase / meso-butanediol dehydrogenase / diacetyl reductase: N8K70_01095, N8K70_01430, N8K70_16570; meso-butanediol dehydrogenase / (S,S)-butanediol dehydrogenase / diacetyl reductase: N8K70_01670.
* Prunasin <=> Amygdalin. Prunasin + D-Glucose <=> Amygdalin + H2O (R02985, EC 3.2.1.21). Catalysed by beta-glucosidase: N8K70_01300, N8K70_02455, N8K70_02460, N8K70_06320; beta-glucosidase: N8K70_15200.
* Links (S)-2-Methylbutanoyl-CoA and CoA. (S)-2-Methylbutanoyl-CoA + Enzyme N6-(dihydrolipoyl)lysine <=> CoA + [Dihydrolipoyllysine-residue (2-methylpropanoyl)transferase] S-(2-methylbutanoyl)dihydrolipoyllysine (R03174, EC 2.3.1.168). Catalysed by 2-oxoisovalerate dehydrogenase E2 component (dihydrolipoyl transacylase): N8K70_16395.
* (S,S)-Butane-2,3-diol <=> (S)-Acetoin. (S,S)-Butane-2,3-diol + NAD+ <=> (S)-Acetoin + NADH + H+ (R03707, EC 1.1.1.76). Catalysed by meso-butanediol dehydrogenase / (S,S)-butanediol dehydrogenase / diacetyl reductase: N8K70_01670.
* 5-Phosphoribosylamine <=> 5'-Phosphoribosylglycinamide. ATP + 5-Phosphoribosylamine + Glycine <=> ADP + Orthophosphate + 5'-Phosphoribosylglycinamide (R04144, EC 6.3.4.13). Catalysed by phosphoribosylamine---glycine ligase: purD (N8K70_15080).
* 5'-Phosphoribosylglycinamide <=> 5'-Phosphoribosyl-N-formylglycinamide. 10-Formyltetrahydrofolate + 5'-Phosphoribosylglycinamide <=> Tetrahydrofolate + 5'-Phosphoribosyl-N-formylglycinamide (R04325, EC 2.1.2.2). Catalysed by phosphoribosylglycinamide formyltransferase 1: purN (N8K70_04765).
* 5'-Phosphoribosyl-N-formylglycinamide <=> 2-(Formamido)-N1-(5'-phosphoribosyl)acetamidine. ATP + 5'-Phosphoribosyl-N-formylglycinamide + L-Glutamine + H2O <=> ADP + Orthophosphate + 2-(Formamido)-N1-(5'-phosphoribosyl)acetamidine + L-Glutamate (R04463, EC 6.3.5.3). Catalysed by phosphoribosylformylglycinamidine synthase subunit PurS: purS (N8K70_15250); phosphoribosylformylglycinamidine synthase subunit PurQ / glutaminase: purQ; phosphoribosylformylglycinamidine synthase subunit PurL: purL (N8K70_00695).
* 2-(Formamido)-N1-(5'-phosphoribosyl)acetamidine <=> Aminoimidazole ribotide. ATP + 2-(Formamido)-N1-(5'-phosphoribosyl)acetamidine <=> ADP + Orthophosphate + Aminoimidazole ribotide (R04208, EC 6.3.3.1). Catalysed by phosphoribosylformylglycinamidine cyclo-ligase: purM (N8K70_15065).
* Aminoimidazole ribotide <=> 5-Carboxyamino-1-(5-phospho-D-ribosyl)imidazole. ATP + Aminoimidazole ribotide + HCO3- <=> ADP + Orthophosphate + 5-Carboxyamino-1-(5-phospho-D-ribosyl)imidazole (R07404, EC 6.3.4.18). Catalysed by 5-(carboxyamino)imidazole ribonucleotide synthase: N8K70_05650.
* 5-Carboxyamino-1-(5-phospho-D-ribosyl)imidazole <=> 1-(5-Phospho-D-ribosyl)-5-amino-4-imidazolecarboxylate (R07405, EC 5.4.99.18). Catalysed by 5-(carboxyamino)imidazole ribonucleotide mutase: purE (N8K70_05665).
* 1-(5-Phospho-D-ribosyl)-5-amino-4-imidazolecarboxylate <=> 1-(5'-Phosphoribosyl)-5-amino-4-(N-succinocarboxamide)-imidazole. ATP + 1-(5-Phospho-D-ribosyl)-5-amino-4-imidazolecarboxylate + L-Aspartate <=> ADP + Orthophosphate + 1-(5'-Phosphoribosyl)-5-amino-4-(N-succinocarboxamide)-imidazole (R04591, EC 6.3.2.6). Catalysed by phosphoribosylaminoimidazole-succinocarboxamide synthase: N8K70_15105.
* 1-(5'-Phosphoribosyl)-5-amino-4-(N-succinocarboxamide)-imidazole <=> 1-(5'-Phosphoribosyl)-5-amino-4-imidazolecarboxamide. 1-(5'-Phosphoribosyl)-5-amino-4-(N-succinocarboxamide)-imidazole <=> Fumarate + 1-(5'-Phosphoribosyl)-5-amino-4-imidazolecarboxamide (R04559, EC 4.3.2.2). Catalysed by adenylosuccinate lyase: purB (N8K70_16465).
* 1-(5'-Phosphoribosyl)-5-amino-4-imidazolecarboxamide <=> 1-(5'-Phosphoribosyl)-5-formamido-4-imidazolecarboxamide. 10-Formyltetrahydrofolate + 1-(5'-Phosphoribosyl)-5-amino-4-imidazolecarboxamide <=> Tetrahydrofolate + 1-(5'-Phosphoribosyl)-5-formamido-4-imidazolecarboxamide (R04560, EC 2.1.2.3). Catalysed by phosphoribosylaminoimidazolecarboxamide formyltransferase / IMP cyclohydrolase: purH.
* 2-Octaprenyl-6-methoxy-1,4-benzoquinone <=> 2-Octaprenyl-3-methyl-6-methoxy-1,4-benzoquinone. 2-Octaprenyl-6-methoxy-1,4-benzoquinone + S-Adenosyl-L-methionine <=> 2-Octaprenyl-3-methyl-6-methoxy-1,4-benzoquinone + S-Adenosyl-L-homocysteine (R04990). Catalysed by demethylmenaquinone methyltransferase / 2-methoxy-6-polyprenyl-1,4-benzoquinol methylase: N8K70_02785.
* meso-2,3-Butanediol <=> (S)-Acetoin. meso-2,3-Butanediol + NAD+ <=> (S)-Acetoin + NADH + H+ (R10504, EC 1.1.1.-). Catalysed by (R,R)-butanediol dehydrogenase / meso-butanediol dehydrogenase / diacetyl reductase: N8K70_01095, N8K70_01430, N8K70_16570.
* meso-2,3-Butanediol <=> (R)-Acetoin. meso-2,3-Butanediol + NAD+ <=> (R)-Acetoin + NADH + H+ (R10505, EC 1.1.1.-). Catalysed by meso-butanediol dehydrogenase / (S,S)-butanediol dehydrogenase / diacetyl reductase: N8K70_01670.
* Very-long-chain acyl-CoA <=> Very-long-chain alpha-carboxyacyl-CoA. ATP + Very-long-chain acyl-CoA + HCO3- <=> ADP + Orthophosphate + Very-long-chain alpha-carboxyacyl-CoA (R13256, EC 6.4.1.-). Catalysed by acetyl-CoA/propionyl-CoA/long-chain acyl-CoA carboxylase, biotin carboxylase, biotin carboxyl carrier protein: N8K70_05610; propionyl-CoA/long-chain acyl-CoA carboxylase carboxyl transferase subunit: N8K70_05645.
* Bilirubin <=> Biliverdin. Bilirubin + Oxidised coenzyme F420-(gamma-Glu)n <=> Biliverdin + Reduced coenzyme F420-(gamma-Glu)n (R12481, EC 1.3.98.-). Catalysed by F420H(2)-dependent biliverdin reductase: N8K70_09900.
* Links Sinigrin and Sinigrin-6-phosphate. Sinigrin + Protein N(pi)-phospho-L-histidine <=> Sinigrin-6-phosphate + Protein histidine (R13791, EC 2.7.1.-). Catalysed by beta-glucoside PTS system EIICBA component: N8K70_02585, N8K70_15675.
* UDP-glucose <=> D-Glucose 1-phosphate. UTP + D-Glucose 1-phosphate <=> Diphosphate + UDP-glucose (R00289, EC 2.7.7.9). Catalysed by UTP--glucose-1-phosphate uridylyltransferase: galU (N8K70_04250).
* D-Fructose <=> D-Fructose 6-phosphate. ATP + D-Fructose <=> ADP + D-Fructose 6-phosphate (R00760, EC 2.7.1.4). Catalysed by fructokinase: N8K70_10335.
* Sucrose <=> D-Fructose. Sucrose + H2O <=> D-Fructose + D-Glucose (R00801, EC 3.2.1.20). Catalysed by alpha-glucosidase: N8K70_15495.
* UDP-glucose <=> alpha,alpha'-Trehalose 6-phosphate. UDP-glucose + alpha-D-Glucose 6-phosphate <=> UDP + alpha,alpha'-Trehalose 6-phosphate (R02737, EC 2.4.1.15). Catalysed by trehalose 6-phosphate synthase: otsA (N8K70_10365).
* alpha,alpha'-Trehalose 6-phosphate <=> alpha,alpha-Trehalose. alpha,alpha'-Trehalose 6-phosphate + H2O <=> alpha,alpha-Trehalose + Orthophosphate (R02778, EC 3.1.3.12). Catalysed by trehalose 6-phosphate phosphatase: otsB (N8K70_10360).
* (S)-3-Methyl-2-oxopentanoic acid + Enzyme N6-(lipoyl)lysine <=> [Dihydrolipoyllysine-residue (2-methylpropanoyl)transferase] S-(2-methylbutanoyl)dihydrolipoyllysine + CO2 (R04225, EC 1.2.4.4). Catalysed by 2-oxoisovalerate dehydrogenase E1 component subunit alpha: N8K70_16405; 2-oxoisovalerate dehydrogenase E1 component subunit beta: N8K70_16400.
* Enzyme N6-(dihydrolipoyl)lysine + NAD+ <=> Enzyme N6-(lipoyl)lysine + NADH + H+ (R07618, EC 1.8.1.4). Catalysed by dihydrolipoyl dehydrogenase: lpdA.
* Sinigrin-6-phosphate + H2O <=> Allyl isothiocyanate + Sulfate + D-Glucose 6-phosphate (R13792, EC 3.2.1.86). Catalysed by 6-phospho-beta-glucosidase: N8K70_02590, N8K70_15680.

## Modules complete in this genome
* Valine/isoleucine biosynthesis, pyruvate => valine / 2-oxobutanoate => isoleucine (M00019)
* Cysteine biosynthesis, serine => cysteine (M00021)
* C10-C20 isoprenoid biosynthesis, bacteria (M00364)
* C10-C20 isoprenoid biosynthesis, archaea (M00365)
* Histidine biosynthesis, PRPP => histidine (M00026)
* Glyoxylate cycle (M00012)
* Threonine biosynthesis, aspartate => homoserine => threonine (M00018)
* C5 isoprenoid biosynthesis, mevalonate pathway (M00095)
* C5 isoprenoid biosynthesis, non-mevalonate pathway (M00096)
* Leucine biosynthesis, 2-oxoisovalerate => 2-oxoisocaproate (M00432)
* dTDP-L-Rha biosynthesis, Glc-1P => dTDP-L-Rha (M00793)
* Ornithine-ammonia cycle (M00978)
